One subsystem of gimme_output (diCenzo-GC/Tn-Core), a genome-scale metabolic model of an organism or community that the file does not name: 18 reactions and 8 genes.
The model file names no subsystems; reactions are grouped by the subsystem or pathway that their identifiers have in BiGG, VMH, KEGG or MetaCyc, so a group may be only a fragment of its pathway.

1. 3 Hydroxytetradecanoly acyl carrier protein UDP N acetyl, EC 2.3.1.129
   HMA + UDP-N-acetylglucosamine => ACP + UDP-3-O-(beta-hydroxymyristoyl)-N-acetylglucosamine  (cytosol)
   Genes: smc02091
   Note: PROTEIN_ASSOCIATION:lpxA;KEGG_RID:R04567;PROTEIN_CLASS:2.3.1.129

2. UDP-3-O-acetylglucosamine deacetylase, EC 3.5.1.108
   H2O + UDP-3-O-(beta-hydroxymyristoyl)-N-acetylglucosamine <=> Acetate + UDP-3-O-(beta-hydroxymyristoyl)-D-glucosamine  (cytosol)
   Genes: smc01875
   Note: PROTEIN_ASSOCIATION:lpxC;KEGG_RID:R04587;PROTEIN_CLASS:3.5.1.-

3. UDP-3-O-(3-hydroxymyristoyl)glucosamine acyltransferase, EC 2.3.1.191
   HMA + UDP-3-O-(beta-hydroxymyristoyl)-D-glucosamine => H+ + ACP + UDP-2,3-bis(3-hydroxytetradecanoyl)glucosamine  (cytosol)
   Genes: smc02093
   Note: PROTEIN_ASSOCIATION:lpxD;KEGG_RID:R04550;PROTEIN_CLASS:2.3.1.-

4. UDP-2,3-bis(3-hydroxytetradecanoyl)-beta-D-glucosamine:2,3-bis-(3-, EC 2.4.1.182
   Lipid X + UDP-2,3-bis(3-hydroxytetradecanoyl)glucosamine <=> UDP + Lipid A disaccharide  (cytosol)
   Genes: smc02089
   Note: PROTEIN_ASSOCIATION:lpxB;KEGG_RID:R04606;PROTEIN_CLASS:2.4.1.182

5. ATP:2,3,2',3'-tetrakis(3-hydroxytetradecanoyl)-D-glucosaminyl-beta-, EC 2.7.1.130
   ATP + Lipid A disaccharide <=> ADP + Lipid IV(A)  (cytosol)
   Genes: smc00892
   Note: PROTEIN_ASSOCIATION:lpxK;KEGG_RID:R04657;PROTEIN_CLASS:2.7.1.130

6. 3-deoxy-D-manno-octulosonic acid transferase, EC 2.4.99.12
   CMP-KDO + Lipid IV(A) => CMP + KDO-lipid IV(A)  (cytosol)
   Genes: unknown gene
   Note: PROTEIN_ASSOCIATION:Unknown;KEGG_RID:R04658;PROTEIN_CLASS:2.-.-.-

7. 3-deoxy-D-manno-octulosonic acid transferase, EC 2.4.99.13
   CMP-KDO + KDO-lipid IV(A) => CMP + kdo2-lipid iva  (cytosol)
   Genes: unknown gene
   Note: PROTEIN_ASSOCIATION:Unknown;KEGG_RID:R05074;PROTEIN_CLASS:2.-.-.-

8. Endotoxin Synthesis (lauroyl transferase), EC 2.3.1.-, 2.3.1.241
   Dodecanoyl-ACP + kdo2-lipid iva => ACP + Lauroyl-KDO2-lipid IV(A)  (cytosol)
   Genes: smc04268
   Note: PROTEIN_ASSOCIATION:msbB;KEGG_RID:R05146;PROTEIN_CLASS:2.3.1.-

9. Endotoxin Synthesis (myristoyl transferase), EC 2.3.1.-
   Lauroyl-KDO2-lipid IV(A) + Myristoyl-ACP => ACP + kdo2-lipid a  (cytosol)
   Genes: unknown gene
   Note: PROTEIN_ASSOCIATION:Unknown;KEGG_RID:R05075;PROTEIN_CLASS:2.3.1.-

10. UDP-2,3-bis(3-hydroxytetradecanoyl)glucosamine diphosphatase, EC 3.6.1.54
   H2O + UDP-2,3-bis(3-hydroxytetradecanoyl)glucosamine => UMP + Lipid X  (cytosol)
   Genes: unknown gene
   Note: PROTEIN_ASSOCIATION:Unknown;KEGG_RID:R04549;PROTEIN_CLASS:3.6.1.-

11. 2-Dehydro-3-deoxy-D-octonate-8-phosphate, EC 2.5.1.55, 4.1.2.16
   H2O + Phosphoenolpyruvate + D-Arabinose5-phosphate => H+ + Phosphate + 3-Deoxy-D-manno-octulosonate8-phosphate  (cytosol)
   Genes: smc01027
   Note: PROTEIN_ASSOCIATION:kdsA;KEGG_RID:R03254;PROTEIN_CLASS:2.5.1.55

12. 3-Deoxy-D-manno-octulosonate-8-phosphate 8-phosphohydrolase, EC 3.1.3.45
   H2O + 3-Deoxy-D-manno-octulosonate8-phosphate => H+ + Phosphate + KDO  (cytosol)
   Genes: unknown gene
   Note: PROTEIN_ASSOCIATION:Unknown;KEGG_RID:R03350;PROTEIN_CLASS:3.1.3.45

13. CTP:3-deoxy-D-manno-octulosonate cytidylyltransferase, EC 2.7.7.38
   CTP + KDO => PPi + CMP-KDO  (cytosol)
   Genes: smc02898
   Note: PROTEIN_ASSOCIATION:kdsB;KEGG_RID:R03351;PROTEIN_CLASS:2.7.7.38

14. sedoheptulose 7-phosphate isomerase, EC 5.3.1.28
   Sedoheptulose7-phosphate => D-Glycero-D-manno-heptose7-phosphate  (cytosol)
   Genes: unknown gene
   Note: PROTEIN_ASSOCIATION:Unknown;KEGG_RID:R05645;PROTEIN_CLASS:5.-.-.-

15. D-glycero-D-manno-heptose 7-phosphate kinase, EC 2.7.1.167
   ATP + D-Glycero-D-manno-heptose7-phosphate => ADP + D-Glycero-D-manno-heptose1-7-bisphosphate  (cytosol)
   Genes: unknown gene
   Note: PROTEIN_ASSOCIATION:Unknown;KEGG_RID:R05646;PROTEIN_CLASS:2.7.-.-

16. D-glycero-D-manno-heptose 1,7-bisphosphate phosphatase, EC 3.1.3.82
   H2O + D-Glycero-D-manno-heptose1-7-bisphosphate => H+ + Phosphate + D-Glycero-D-manno-heptose1-phosphate  (cytosol)
   Genes: unknown gene
   Note: PROTEIN_ASSOCIATION:Unknown;KEGG_RID:R05647;PROTEIN_CLASS:3.1.-.-

17. D-glycero-D-manno-hepose 1-phosphate adenyltransferase, EC 2.7.7.70
   ATP + D-Glycero-D-manno-heptose1-phosphate => PPi + ADP-D-glycero-D-manno-heptose  (cytosol)
   Genes: unknown gene
   Note: PROTEIN_ASSOCIATION:Unknown;KEGG_RID:R05644;PROTEIN_CLASS:2.7.-.-

18. ADP-D-glycero-D-manno-heptose 6-epimerase, EC 5.1.3.20
   ADP-D-glycero-D-manno-heptose => ADP-L-glycero-D-manno-heptose  (cytosol)
   Genes: unknown gene
   Note: PROTEIN_ASSOCIATION:Unknown;KEGG_RID:R05176;PROTEIN_CLASS:5.1.3.20

Genes: smc02091, smc01027, smc02089, smc04268, smc02898, smc01875, smc00892, smc02093

Subsystem: Lipopolysaccharide biosynthesis